blankName (saracardoso/Metabolic_Models): Arginine and proline metabolism
Organism: Homo sapiens
65 reactions and 53 genes.

1. MAR03809, EC 2.1.3.3
   citrulline + H+ + Pi -> carbamoyl-phosphate + ornithine  (mitochondria)
   Genes: OTC
   Evidence: PMID 12788037, 893420 Closed in the default model.

2. MAR03807, EC 2.6.1.13
   AKG + ornithine <-> glutamate + L-glutamate 5-semialdehyde  (mitochondria)
   Genes: OAT
   Evidence: PMID 11465067, 3816496, 6819292

3. MAR03806, EC 1.5.1.12
   glutamate + 2 H+ + NADH <-> H2O + L-glutamate 5-semialdehyde + NAD+  (mitochondria)
   Genes: ALDH4A1
   Evidence: PMID 1286669, 2211729

4. MAR03820, EC 1.5.1.12
   1-pyrroline-5-carboxylate + H+ + H2O <-> L-glutamate 5-semialdehyde  (mitochondria)
   Genes: ALDH4A1
   Evidence: PMID 1286669, 2211729, 8621661

5. MAR03895, EC 2.7.2.11
   ATP + glutamate -> ADP + glutamyl-5-phosphate  (mitochondria)
   Genes: ALDH18A1
   Evidence: PMID 10736367, 8761662 Closed in the default model.

6. MAR03897, EC 1.2.1.41
   glutamyl-5-phosphate + H+ + NADPH -> L-glutamate 5-semialdehyde + NADP+ + Pi  (mitochondria)
   Genes: ALDH18A1
   Evidence: PMID 10736367, 8761662 Closed in the default model.

7. MAR08416
   acetyl-CoA + glutamate -> CoA + H+ + N-acetyl-L-glutamate  (mitochondria)
   Genes: NAGS

8. MAR03816, EC 3.5.3.1
   arginine + H2O -> ornithine + urea  (cytosol)
   Genes: ARG2 or ARG1
   Evidence: PMID 12055339, 3583682, 743206, 9144563

9. MAR04212, EC 4.1.1.17
   H+ + ornithine -> CO2 + putrescine  (cytosol)
   Genes: ODC1
   Evidence: PMID 10623504, 15670771, 6853503, 8608396

10. MAR04075, EC 2.5.1.16
   putrescine + S-adenosylmethioninamine -> 5-methylthioadenosine + H+ + spermidine  (cytosol)
   Genes: SRM
   Evidence: PMID 2730590, 3109311

11. MAR05384, EC 2.4.2.28
   5-methylthioadenosine + Pi -> adenine + methylthioribose-1p  (cytosol)
   Genes: MTAP
   Evidence: PMID 1903946, 415762, 5378381, 7732755

12. MAR04077, EC 2.5.1.16, 2.5.1.22
   S-adenosylmethioninamine + spermidine -> 5-methylthioadenosine + H+ + spermine  (cytosol)
   Genes: SMS or SRM
   Evidence: PMID 2730590, 3109311

13. MAR06938, EC 2.3.1.57
   CoA + H+ + N1-acetylspermidine <-> acetyl-CoA + spermidine  (cytosol)
   Genes: SAT1 or SAT2
   Evidence: PMID 10978316

14. MAR06940
   CoA + H+ + N8-acetylspermidine <-> acetyl-CoA + spermidine  (cytosol)

15. MAR08603, EC 2.3.1.57
   acetyl-CoA + putrescine -> CoA + H+ + N-acetylputrescine  (cytosol)
   Genes: SAT1 or SAT2

16. MAR08604, EC 1.4.3.4
   H2O + N-acetylputrescine + O2 -> H+ + H2O2 + N4-acetylaminobutanal + NH3  (cytosol)
   Genes: AOC1 or MAOB or AOC3 or AOC2 or MAOA

17. MAR08605, EC 1.2.1.3
   H2O + N4-acetylaminobutanal + NAD+ -> 4-acetamidobutanoate + 2 H+ + NADH  (cytosol)
   Genes: ALDH3A2 or ALDH2 or ALDH1B1 or ALDH9A1 or ALDH7A1

18. MAR06965, EC 2.5.1.46
   dehydrospermidine + H+ + NADH <-> NAD+ + spermidine  (cytosol)
   Genes: DHPS
   Evidence: PMID 9188485, 9188485, 9188485, 9188485

19. MAR08606, EC 1.4.3.22
   H2O + O2 + putrescine -> 4-aminobutanal + H+ + H2O2 + NH3  (cytosol)
   Genes: AOC1 or AOC2 Closed in the default model.

20. MAR08425, EC 3.5.1.14
   H2O + N-acetylornithine <-> acetate + ornithine  (cytosol)
   Genes: ABHD14A-ACY1 or ACY1

21. MAR03832, EC 3.5.3.6
   arginine + H2O -> citrulline + H+ + NH3  (cytosol) Closed in the default model.

22. MAR03956, EC 4.2.1.1
   CO2 + H2O -> H+ + HCO3-  (mitochondria)
   Genes: CA5B or CA5A

23. MAR04073, EC 4.1.1.50
   H+ + SAM -> CO2 + S-adenosylmethioninamine  (cytosol)
   Genes: AMD1
   Evidence: PMID 1764068

24. MAR04190, EC 1.14.13.39
   arginine + H+ + NADPH + O2 -> H2O + N-(omega)-hydroxyarginine + NADP+  (cytosol)
   Genes: NOS2 or NOS1 or NOS3
   Evidence: PMID 11125020, 7515853 Closed in the default model.

25. MAR03993, EC 1.14.13.39
   2 N-(omega)-hydroxyarginine + NADPH + 2 O2 -> 2 citrulline + H+ + 2 H2O + NADP+ + 2 NO  (cytosol)
   Genes: NOS2 or NOS1 or NOS3 Closed in the default model.

26. MAR04191, EC 4.1.1.19
   arginine + H+ -> agmatine + CO2  (mitochondria)
   Genes: AZIN2
   Evidence: PMID 10800966, 14738999

27. MAR04424, EC 3.5.3.11
   agmatine + H2O -> putrescine + urea  (mitochondria)
   Genes: AGMAT
   Evidence: PMID 11804860, 14648699

28. MAR04422, EC 4.1.1.17
   H+ + ornithine -> CO2 + putrescine  (extracellular)
   Genes: ODC1
   Evidence: PMID 10623504, 15670771, 6853503, 8608396

29. MAR04423, EC 1.4.3.10, 1.4.3.6
   H2O + O2 + putrescine -> 4-aminobutanal + H+ + H2O2 + NH3  (extracellular)
   Genes: AOC1 or AOC3 or AOC2
   Evidence: PMID 12072962, 15795708, 17006978, 6403048 Closed in the default model.

30. MAR04583, EC 2.1.1.2
   creatine + H+ + SAH <-> guanidinoacetate + SAM  (cytosol)
   Genes: GAMT
   Evidence: PMID 11165387, 12969151, 13192118, 15465786, 8547310

31. MAR06932, EC 1.4.3.6, 1.4.3.21, 1.4.3.22
   H2O + O2 + spermine -> H+ + H2O2 + NH3 + spermine monoaldehyde  (extracellular)
   Genes: AOC1 or AOC3 or AOC2
   Evidence: PMID 7040832, 10047787 Closed in the default model.

32. MAR06935, EC 1.4.3.6, 1.4.3.21, 1.4.3.22
   H2O + O2 + spermine monoaldehyde -> H+ + H2O2 + NH3 + spermine dialdehyde  (extracellular)
   Genes: AOC1 or AOC3 or AOC2
   Evidence: PMID 10047787, 7040832 Closed in the default model.

33. MAR06942, EC 1.4.3.6, 1.4.3.21, 1.4.3.22
   H2O + O2 + spermidine -> H+ + H2O2 + NH3 + spermidine monoaldehyde 1  (extracellular)
   Genes: AOC1 or AOC3 or AOC2
   Evidence: PMID 10047787, 7040832 Closed in the default model.

34. MAR06948, EC 1.4.3.6, 1.4.3.21, 1.4.3.22
   H2O + O2 + spermidine monoaldehyde 1 -> H+ + H2O2 + NH3 + spermidine dialdehyde  (extracellular)
   Genes: AOC1 or AOC3 or AOC2
   Evidence: PMID 7040832, 10047787 Closed in the default model.

35. MAR06945, EC 1.4.3.6, 1.4.3.21, 1.4.3.22
   H2O + O2 + spermidine -> H+ + H2O2 + NH3 + spermidine monoaldehyde 2  (extracellular)
   Genes: AOC1 or AOC3 or AOC2
   Evidence: PMID 7040832, 10047787 Closed in the default model.

36. MAR06951, EC 1.4.3.6, 1.4.3.21, 1.4.3.22
   H2O + O2 + spermidine monoaldehyde 2 -> H+ + H2O2 + NH3 + spermidine dialdehyde  (extracellular)
   Genes: AOC1 or AOC3 or AOC2
   Evidence: PMID 10047787, 7040832 Closed in the default model.

37. MAR06966, EC 2.5.1.46
   1,3-diaminopropane + 1-pyrroline <-> dehydrospermidine  (cytosol)
   Genes: DHPS
   Evidence: PMID 9188485, 9188485, 9188485, 9188485

38. MAR08426, EC 3.5.3.1
   arginine + H2O -> ornithine + urea  (mitochondria)
   Genes: ARG2 or ARG1

39. MAR08427, EC 2.7.3.2
   ADP + creatine-phosphate + H+ -> ATP + creatine  (mitochondria)
   Genes: CKM or CKMT2 or CKB or CKMT1A or CKMT1B Closed in the default model.

40. MAR08431
   creatine-phosphate -> creatinine + Pi  (cytosol)

41. MAR08432, EC 1.5.8.3
   FAD + sarcosine + THF -> 5,10-methylene-THF + FADH2 + glycine  (mitochondria)
   Genes: SARDH

42. 2, 3-Diketo-5-Methylthio-1-Phosphopentane Degradation Reaction
   2,3-diketo-5-methylthiopentyl-1-phosphate + H2O + O2 -> 4-methylthio-2-oxobutanoic acid + formate + 2 H+ + Pi  (cytosol)
   Evidence: PMID 2543672 Closed in the default model.

43. MAR08607
   4-methylthio-2-oxobutanoic acid + glutamine + 2 H+ -> glutamate + methionine  (cytosol) Closed in the default model.

44. L-Arginine, NADPH:Oxygen Oxidoreductase (Nitric-Oxide-Forming), EC 1.14.13.39
   arginine + 2 NADPH + 2 O2 -> citrulline + 2 H2O + 2 NADP+ + NO  (cytosol)
   Genes: NOS2 or NOS1 or NOS3
   Evidence: PMID 11125020, 7515853

45. MAR03819, EC 1.5.1.12
   1-pyrroline-5-carboxylate + H+ + H2O <-> L-glutamate 5-semialdehyde  (cytosol)
   Genes: ALDH4A1

46. MAR03833, EC 1.5.1.2
   1-pyrroline-5-carboxylate + 2 H+ + NADPH -> NADP+ + proline  (cytosol)
   Genes: PYCR3 or PYCR2 or PYCR1 or LEFTY1
   Evidence: PMID 12514185, 2722838, 3768405, 6250440 Closed in the default model.

47. MAR04776, EC 1.14.11.2
   AKG + O2 + proline -> CO2 + succinate + trans-4-hydroxy-L-proline  (cytosol)
   Genes: P4HA2 or P4HA1 or P4HA3 Closed in the default model.

48. MAR04778, EC 1.5.1.2
   NAD+ + trans-4-hydroxy-L-proline -> 2 H+ + L-1-pyrroline-3-hydroxy-5-carboxylate + NADH  (cytosol)
   Genes: PYCR3 or PYCR2 or PYCR1 or LEFTY1
   Evidence: PMID 12514185, 3768405, 6250440, 675382 Closed in the default model.

49. MAR04780, EC 1.5.1.2
   NADP+ + trans-4-hydroxy-L-proline -> 2 H+ + L-1-pyrroline-3-hydroxy-5-carboxylate + NADPH  (cytosol)
   Genes: PYCR3 or PYCR2 or PYCR1 or LEFTY1
   Evidence: PMID 12514185, 3768405, 6250440, 675382 Closed in the default model.

50. MAR08610, EC 1.5.99.8
   FAD + proline -> 1-pyrroline-5-carboxylate + FADH2 + H+  (cytosol)
   Genes: PRODH2

51. MAR03835, EC 1.5.1.2
   1-pyrroline-5-carboxylate + 2 H+ + NADH -> NAD+ + proline  (cytosol)
   Genes: PYCR3 or PYCR2 or PYCR1 or LEFTY1
   Evidence: PMID 12376638, 12514185, 16730026, 3768405, 6250440, 9003320 Closed in the default model.

52. MAR03837, EC 1.5.1.2
   1-pyrroline-5-carboxylate + 2 H+ + NADH -> NAD+ + proline  (mitochondria)
   Genes: PYCR3 or PYCR2 or PYCR1 or LEFTY1 Closed in the default model.

53. MAR04777, EC 1.14.11.2
   AKG + O2 + proline -> CO2 + succinate + trans-4-hydroxy-L-proline  (mitochondria)
   Genes: P4HA2 or P4HA1 or P4HA3 Closed in the default model.

54. MAR04779, EC 1.5.1.2
   NAD+ + trans-4-hydroxy-L-proline -> 2 H+ + L-1-pyrroline-3-hydroxy-5-carboxylate + NADH  (mitochondria)
   Genes: PYCR3 or PYCR2 or PYCR1 or LEFTY1
   Evidence: PMID 12514185, 3768405, 6250440, 675382 Closed in the default model.

55. MAR04784, EC 1.5.1.12
   2 H2O + L-1-pyrroline-3-hydroxy-5-carboxylate + NAD+ -> H+ + L-erythro-4-hydroxyglutamate + NADH  (mitochondria)
   Genes: ALDH4A1
   Evidence: PMID 1286669, 15535970, 2211729

56. MAR04786, EC 2.6.1.1, 2.6.1.23
   AKG + L-erythro-4-hydroxyglutamate -> 4-hydroxy-2-oxoglutarate + glutamate  (mitochondria)
   Genes: GOT1 or GOT2

57. MAR04787, EC 4.1.3.16
   4-hydroxy-2-oxoglutarate -> glyoxalate + pyruvate  (mitochondria)
   Genes: HOGA1

58. MAR08097, EC 1.5.1.12
   2 H+ + L-erythro-4-hydroxyglutamate + NADH <-> H2O + L-4-hydroxyglutamate semialdehyde + NAD+  (mitochondria)
   Genes: ALDH4A1

59. MAR08096, EC 1.5.1.12
   H+ + H2O + L-1-pyrroline-3-hydroxy-5-carboxylate <-> L-4-hydroxyglutamate semialdehyde  (mitochondria)
   Genes: ALDH4A1

60. MAR08098, EC 2.6.1.21
   L-erythro-4-hydroxyglutamate + OAA -> 4-hydroxy-2-oxoglutarate + aspartate  (mitochondria)
   Genes: GOT2

61. MAR04785, EC 1.5.1.12
   2 H2O + L-1-pyrroline-3-hydroxy-5-carboxylate + NADP+ -> H+ + L-erythro-4-hydroxyglutamate + NADPH  (mitochondria)
   Genes: ALDH4A1
   Evidence: PMID 1286669, 2211729

62. MAR04781, EC 1.5.1.2
   NADP+ + trans-4-hydroxy-L-proline -> 2 H+ + L-1-pyrroline-3-hydroxy-5-carboxylate + NADPH  (mitochondria)
   Genes: PYCR3 or PYCR2 or PYCR1 or LEFTY1
   Evidence: PMID 12514185, 3768405, 6250440, 675382

63. MAR08611, EC 1.5.99.8
   FAD + proline -> 1-pyrroline-5-carboxylate + FADH2 + H+  (mitochondria)
   Genes: PRODH or PRODH2 Closed in the default model.

64. MAR03838, EC 1.5.99.8
   1-pyrroline-5-carboxylate + H+ + ubiquinol -> proline + ubiquinone  (mitochondria)
   Genes: PRODH or PRODH2
   Evidence: PMID 18506409 Closed in the default model.

65. MAR08609, EC 1.5.1.2
   1-pyrroline-5-carboxylate + 2 H+ + NADPH -> NADP+ + proline  (mitochondria)
   Genes: PYCR3 or PYCR2 or PYCR1 or LEFTY1 Closed in the default model.